Alternate Carbon Metabolism in an organism or community that the file does not name
Subsystem of lane121s003996_shovill (franciscozorrilla/soil_auxo), a genome-scale metabolic model of an organism or community that the file does not name. It holds 91 reactions and 65 genes.
The model file names no subsystems; reactions are grouped by the subsystem or pathway that their identifiers have in BiGG, VMH, KEGG or MetaCyc, so a group may be only a fragment of its pathway.

- 2-Dehydro-D-gluconate + H+ + NADH → D-Gluconate + NAD+ in the cytosol. 2-dehydro-D-gluconate reductase (NADH), encoded by contig00001_360.
- ATP + D-Gluconate → 6-Phospho-D-gluconate + ADP + H+ in the cytosol. Gluconokinase (EC 2.7.1.12), no gene assigned.
- 2-Dehydro-D-gluconate + H+ + NADPH → D-Gluconate + NADP+ in the cytosol. 2-dehydro-D-gluconate reductase (NADPH) (EC 1.1.1.215), encoded by contig00001_360.
- Arbutin 6-phosphate + H2O → D-Glucose 6-phosphate + Hydroquinone in the cytosol. Arbutin 6-phosphate glucohydrolase (EC 3.2.1.86), encoded by contig00001_746 or contig00001_882 or contig00001_902.
- D-Glucose 1-phosphate ⇌ D-Glucose 6-phosphate in the cytosol. Phosphoglucomutase (EC 5.4.2.2, 5.4.2.5, 5.4.2.8), encoded by contig00005_228.
- Acetoacetate + Acetyl-CoA → Acetoacetyl-CoA + Acetate in the cytosol. Acetyl-CoA:acetoacetyl-CoA transferase (EC 2.8.3.8, 2.8.3.9), encoded by contig00004_214.
- N-acetylmuramate 6-phosphate + H2O → N-Acetyl-D-glucosamine 6-phosphate + D-Lactate in the cytosol. N-acetylmuramate 6-phosphate hydrolase (EC 4.2.1.126), encoded by contig00005_234.
- N-Acetyl-D-glucosamine 6-phosphate + H2O → Acetate + D-Glucosamine 6-phosphate in the cytosol. N-acetylglucosamine-6-phosphate deacetylase (EC 3.5.1.25), encoded by contig00001_390.
- D-Glucosamine 6-phosphate + H2O → D-Fructose 6-phosphate + Ammonium in the cytosol. Glucosamine-6-phosphate deaminase (EC 3.5.99.6), encoded by contig00001_391.
- D-Fructose 6-phosphate + H2O → D-Fructose + Phosphate in the cytosol. D-fructose 6-phosphate phosphatase, encoded by contig00001_842.
- ATP + D-Fructose → ADP + D-Fructose 6-phosphate + H+ in the cytosol. Hexokinase (D-fructose:ATP) (EC 2.7.1.1, 2.7.1.4), encoded by contig00001_258.
- D-Mannitol 1-phosphate + NAD+ ⇌ D-Fructose 6-phosphate + H+ + NADH in the cytosol. Mannitol-1-phosphate 5-dehydrogenase (EC 1.1.1.17), encoded by contig00018_18.
- D-Mannose 6-phosphate ⇌ D-Fructose 6-phosphate in the cytosol. Mannose-6-phosphate isomerase (EC 5.3.1.8), encoded by contig00001_480.
- D-Glucose ⇌ D-Fructose in the cytosol. Xylose isomerase (EC 5.3.1.5), encoded by contig00002_484.
- N-Acetylneuraminate → N-Acetyl-D-mannosamine + Pyruvate in the cytosol. N-Acetylneuraminate lyase (EC 4.1.3.3), encoded by contig00005_62.
- 2-Dehydro-3-deoxy-D-galactonate 6-phosphate ⇌ Glyceraldehyde 3-phosphate + Pyruvate in the cytosol. 2-dehydro-3-deoxy-6-phosphogalactonate aldolase (EC 4.1.2.21, 4.1.2.55), no gene assigned.
- D-Tagatose 1,6-biphosphate ⇌ Dihydroxyacetone phosphate + Glyceraldehyde 3-phosphate in the cytosol. Tagatose-bisphosphate aldolase (EC 4.1.2.40), encoded by contig00007_145.
- Dihydroxyacetone phosphate + H2O → Dihydroxyacetone + Phosphate in the cytosol. Alkaline phosphatase (EC 3.1.3.1, 3.1.3.2), encoded by contig00012_10.
- Methylisocitrate ⇌ Pyruvate + Succinate in the cytosol. Methylisocitrate lyase (EC 4.1.3.30), encoded by contig00002_467.
- Adenosine + H2O → Adenine + D-Ribose in the cytosol. Adenosine hydrolase (EC 3.2.2.1, 3.2.2.7, 3.2.2.8), encoded by contig00001_851.
- ATP + D-Ribose → ADP + H+ + Alpha-D-Ribose 5-phosphate in the cytosol. Ribokinase (EC 2.7.1.15), encoded by contig00001_509.
- Alpha-D-Ribose 1-phosphate ⇌ Alpha-D-Ribose 5-phosphate in the cytosol. Phosphopentomutase (EC 5.4.2.2, 5.4.2.7), encoded by contig00002_230.
- H2O + Alpha-D-Ribose 5-phosphate → Phosphate + D-Ribose in the cytosol. Ribose 5-phosphate phosphatase, encoded by contig00001_842.
- D-Glyceraldehyde + H+ + NADH ⇌ Glycerol + NAD+ in the cytosol. Alcohol dehydrogenase (glycerol) (EC 1.1.1.21, 1.1.1.72), encoded by contig00001_71 or contig00006_47.
- Glycerol + NAD+ → Dihydroxyacetone + H+ + NADH in the cytosol. Glycerol dehydrogenase (EC 1.1.1.6), encoded by contig00005_160.
- ATP + Glycerol → ADP + Glycerol 3-phosphate + H+ in the cytosol. Glycerol kinase (EC 2.7.1.30), encoded by contig00016_2.
- Glycerol 3-phosphate + H2O → Glycerol + Phosphate in the cytosol. Glycerol-3-phosphatase (EC 3.1.3.2, 3.1.3.21), encoded by contig00001_842.
- Butanol + NAD+ ⇌ Butanal + H+ + NADH in the cytosol. Alcohol dehydrogenase (butanol) (EC 1.1.1.-), encoded by contig00006_47.
- Butanal + H2O + NAD+ → Butyrate (n-C4:0) + 2 H+ + NADH in the cytosol. Aldehyde dehydrogenase (butanal, NAD), encoded by contig00002_454.
- Acetyl-CoA + Butyrate (n-C4:0) → Acetate + Butanoyl-CoA in the cytosol. Acetyl-CoA:butyrate-CoA transferase (EC 2.8.3.8), encoded by contig00004_213 or contig00004_214.
- Allantoate + 2 H2O + 2 H+ → CO2 + 2 Ammonium + (-)-Ureidoglycolate in the cytosol. Allantoate amidohydrolase (EC 3.5.3.9), no gene assigned.
- D-Altronate → 2-Dehydro-3-deoxy-D-gluconate + H2O in the cytosol. Altronate hydrolase (EC 4.2.1.7), encoded by contig00001_237.
- 2-Dehydro-3-deoxy-D-gluconate + ATP → 2-Dehydro-3-deoxy-D-gluconate 6-phosphate + ADP + H+ in the cytosol. 2-dehydro-3-deoxygluconokinase (EC 2.7.1.178, 2.7.1.45), encoded by contig00001_489.
- L-Arabinose ⇌ L-Ribulose in the cytosol. L-arabinose isomerase (EC 5.3.1.4, 5.3.1.5), encoded by contig00006_18.
- ATP + L-Ribulose → ADP + H+ + L-Ribulose 5-phosphate in the cytosol. L-ribulokinase (L-ribulose) (EC 2.7.1.16), encoded by contig00006_20.
- L-Ribulose 5-phosphate ⇌ D-Xylulose 5-phosphate in the cytosol. L-ribulose-phosphate 4-epimerase (EC 5.1.3.4), encoded by contig00006_19.
- 6-Phospho-beta-D-glucosyl-(1,4)-D-glucose + H2O → D-Glucose 6-phosphate + D-Glucose in the cytosol. 6-phospho-beta-glucosidase, encoded by contig00001_746 or contig00001_902.
- Cyclic diguanosine monophosphate + H2O → 5-Phosphoguanylyl(3->5)guanosine + H+ in the cytosol. 3,5-cyclic-nucleotide phosphodiesterase, encoded by contig00001_110 or contig00001_217 or contig00001_406 or contig00009_117.
- Cytidine + H2O → Cytosine + D-Ribose in the cytosol. Cytidine hydrolase (EC 3.2.2.3, 3.2.2.8), encoded by contig00001_851.
- 2,4-Dihydroxyhept-2-enedioate → Pyruvate + Succinic semialdehyde in the cytosol. 2,4-dihydroxyhept-2-ene-1,7-dioic acid aldolase (EC 4.1.2.52), no gene assigned.
- 2,5-diketo-D-gluconate + H+ + NADPH → 2-Dehydro-L-gulonate + NADP+ in the cytosol. 2,5-diketo-D-gluconate reductase, no gene assigned.
- 2-Dehydro-L-gulonate + H+ + NADH → D-Gluconate + NAD+ in the cytosol. 2-Dehydro-L-gulonate reductase to gluconate (NADH), encoded by contig00001_360.
- 2-Dehydro-L-gulonate + H+ + NADPH → D-Gluconate + NADP+ in the cytosol. 2-Dehydro-L-gulonate reductase to gluconate (NADPH), encoded by contig00001_360.
- 2-Dehydro-L-gulonate + H+ + NADH → L-Idonate + NAD+ in the cytosol. 2-dehydro-L-gulonate reductase (NADH), encoded by contig00001_360.
- 5-Dehydro-D-gluconate + H+ + NADH ⇌ L-Idonate + NAD+ in the cytosol. L-idonate 5-dehydrogenase (EC 1.1.1.264, 1.1.1.366), no gene assigned.
- 2-Dehydro-L-gulonate + H+ + NADPH → L-Idonate + NADP+ in the cytosol. 2-dehydro-L-gulonate reductase (NADPH), encoded by contig00001_360.
- 2,5-diketo-D-gluconate + H+ + NADH → 5-Dehydro-D-gluconate + NAD+ in the cytosol. 2,5-diketo-D-gluconate reductase (NADH), encoded by contig00001_360.
- 2,5-diketo-D-gluconate + H+ + NADPH → 5-Dehydro-D-gluconate + NADP+ in the cytosol. 2,5-diketo-D-gluconate reductase (NADPH) (EC 1.1.1.215), encoded by contig00001_360.
- ATP + Deoxyribose → 2-Deoxy-D-ribose 5-phosphate + ADP + H+ in the cytosol. Deoxyribokinase (EC 2.7.1.15), encoded by contig00001_509.
- 2-Deoxy-D-ribose 5-phosphate → Acetaldehyde + Glyceraldehyde 3-phosphate in the cytosol. Deoxyribose-phosphate aldolase (EC 4.1.2.4), encoded by contig00001_834.
- Acetaldehyde + H2O + NAD+ → Acetate + 2 H+ + NADH in the cytosol. Aldehyde dehydrogenase (acetaldehyde, NAD) (EC 1.2.1.3, 1.2.1.5), encoded by contig00002_454.
- 2-Deoxy-D-ribose 1-phosphate ⇌ 2-Deoxy-D-ribose 5-phosphate in the cytosol. Phosphopentomutase 2 (deoxyribose) (EC 5.4.2.7), encoded by contig00002_230.
- H2O + Sucrose 6-phosphate → D-Fructose + D-Glucose 6-phosphate in the cytosol. Beta-fructofuranosidase (EC 3.2.1.26), encoded by contig00001_693.
- ATP + D-Fructose 1-phosphate → ADP + D-Fructose 1,6-bisphosphate + H+ in the cytosol. Fructose-1-phosphate kinase (EC 2.7.1.56), encoded by contig00003_75 or contig00007_148.
- D-Galactonate → 2-Dehydro-3-deoxy-D-galactonate + H2O in the cytosol. Galactonate dehydratase (EC 4.2.1.140, 4.2.1.6), no gene assigned.
- 2-Dehydro-3-deoxy-D-galactonate + ATP → 2-Dehydro-3-deoxy-D-galactonate 6-phosphate + ADP + H+ in the cytosol. 2-dehydro-3-deoxygalactonokinase (EC 2.7.1.178, 2.7.1.58), no gene assigned.
- H2O + Melibiose → D-Galactose + D-Glucose in the cytosol. A-galactosidase (melibiose) (EC 3.2.1.22), encoded by contig00007_129.
- ATP + D-Galactose ⇌ ADP + Alpha-D-Galactose 1-phosphate + H+ in the cytosol. Galactokinase (EC 2.7.1.6), encoded by contig00001_710.
- D-Glucuronate ⇌ D-Fructuronate in the cytosol. Glucuronate isomerase (D-glucuronate) (EC 5.3.1.12), encoded by contig00001_240.
- D-Mannonate + NAD+ ⇌ D-Fructuronate + H+ + NADH in the cytosol. Mannonate oxidoreductase (EC 1.1.1.57), no gene assigned.
- D-Galacturonate ⇌ D-Tagaturonate in the cytosol. Glucuronate isomerase (D-galacturonate) (EC 5.3.1.12), encoded by contig00001_240.
- D-Altronate + NAD+ ⇌ H+ + NADH + D-Tagaturonate in the cytosol. Tagaturonate reductase (EC 1.1.1.58), encoded by contig00001_238.
- H+ + Hydroxypyruvate + NADH → (R)-Glycerate + NAD+ in the cytosol. Hydroxypyruvate reductase (NADH) (EC 1.1.1.26, 1.1.1.29, 1.1.1.81), encoded by contig00001_360.
- 2-Hydroxy-3-oxopropanoate + H+ + NADH ⇌ (R)-Glycerate + NAD+ in the cytosol. Tartronate semialdehyde reductase (EC 1.1.1.60), encoded by contig00001_802.
- H+ + Hydroxypyruvate + NADPH → (R)-Glycerate + NADP+ in the cytosol. Hydroxypyruvate reductase (NADPH) (EC 1.1.1.79, 1.1.1.81), encoded by contig00001_360.
- Acetyl-CoA + Hexanoate (n-C6:0) → Acetate + Hexanoyl-CoA (n-C6:0CoA) in the cytosol. Acetyl-CoA:hexanoate-CoA transferase (EC 2.8.3.8), encoded by contig00004_213 or contig00004_214.
- H2O + Lactose → D-Galactose + D-Glucose in the cytosol. B-galactosidase (EC 3.2.1.108, 3.2.1.23), encoded by contig00001_866.
- H2O + Lactose → D-Galactose + D-Glucose in the periplasm. B-galactosidase (EC 3.2.1.108, 3.2.1.23), no gene assigned.
- H2O + L-Lactaldehyde + NAD+ → 2 H+ + L-Lactate + NADH in the cytosol. Lactaldehyde dehydrogenase (EC 1.2.1.22), encoded by contig00002_454.
- D-Malate + NAD+ → CO2 + NADH + Pyruvate in the cytosol. Malate decarboxylating oxidoreductase (decarboxylating) (EC 1.1.1.83), encoded by contig00010_31.
- H2O + 2(alpha-D-Mannosyl-6-phosphate)-D-glycerate → (R)-Glycerate + D-Mannose 6-phosphate in the cytosol. 2-O-alpha-mannosyl-6-phosphate-D-glycerate hydrolase (EC 3.2.1.170), encoded by contig00005_148.
- H2O + D-Mannose 6-phosphate → D-Mannose + Phosphate in the cytosol. Mannose 6-phosphate phosphatase, encoded by contig00001_842.
- ATP + D-Mannose → ADP + H+ + D-Mannose 6-phosphate in the cytosol. Hexokinase (D-mannose:ATP) (EC 2.7.1.1, 2.7.1.7), no gene assigned.
- D-Mannose 1-phosphate ⇌ D-Mannose 6-phosphate in the cytosol. Phosphomannomutase (EC 5.4.2.8), encoded by contig00012_1.
- FAD + Isovaleryl-CoA ⇌ 3-Methylbut-2-enoyl-CoA + FADH2 in the cytosol. 3-Methylbutanoyl-CoA:(acceptor) 2,3-oxidoreductase (EC 1.3.8.4, 1.3.8.7, 1.3.99.10), no gene assigned.
- H+ + (S)-Methylmalonyl-CoA → CO2 + Propanoyl-CoA in the cytosol. Methylmalonyl-CoA decarboxylase (EC 4.1.1.41, 4.1.1.9), no gene assigned.
- H2O + Oxaloacetate + Propanoyl-CoA → 2-Methylcitrate + CoA + H+ in the cytosol. 2-methylcitrate synthase (EC 2.3.3.5), encoded by contig00002_465.
- 2-Methylcitrate → Cis-2-Methylaconitate + H2O in the cytosol. 2-methylcitrate dehydratase (EC 4.2.1.79), encoded by contig00002_466.
- Cis-2-Methylaconitate + H2O ⇌ Methylisocitrate in the cytosol. 2-methylisocitrate dehydratase (EC 4.2.1.99), no gene assigned.
- Phosphate + Propanoyl-CoA → CoA + Propanoyl phosphate in the cytosol. Phosphate acetyltransferase (EC 2.3.1.222, 2.3.1.8), encoded by contig00001_659.
- ADP + Propanoyl phosphate ⇌ ATP + Propionate (n-C3:0) in the cytosol. Propionate kinase (EC 2.7.2.15), encoded by contig00013_32.
- ATP + CoA + Propionate (n-C3:0) → ADP + Phosphate + Propanoyl-CoA in the cytosol. Acetate-CoA ligase (ADP-forming) (EC 6.2.1.13), encoded by contig00007_159.
- D-Mannonate → 2-Dehydro-3-deoxy-D-gluconate + H2O in the cytosol. D-mannonate hydrolyase (EC 4.2.1.8), encoded by contig00001_782.
- ATP + D-Tagatose 6-phosphate → ADP + H+ + D-Tagatose 1,6-biphosphate in the cytosol. Phosphofructokinase (EC 2.7.1.11, 2.7.1.144, 2.7.1.56), encoded by contig00013_14.
- 2-Phosphoglycolate + H2O → Glycolate + Phosphate in the cytosol. Phosphoglycolate phosphatase (EC 3.1.3.18), encoded by contig00001_386 or contig00016_11.
- H2O + Alpha,alpha'-Trehalose 6-phosphate → D-Glucose 6-phosphate + D-Glucose in the cytosol. Trehalose-6-phosphate hydrolase (EC 3.2.1.122, 3.2.1.93), encoded by contig00004_101.
- UDPglucose ⇌ UDPgalactose in the cytosol. UDPglucose 4-epimerase (EC 5.1.3.2), encoded by contig00001_454 or contig00001_709 or contig00002_411 or contig00004_153.
- H2O + Uridine → D-Ribose + Uracil in the cytosol. Uridine hydrolase (EC 3.2.2.3), encoded by contig00001_851.
- FAD + Pentanoyl-CoA ⇌ FADH2 + Pent-2-enoyl-CoA in the cytosol. Acyl-CoA dehydrogenase (pentanoyl-CoA), encoded by contig00004_192.
- D-Xylose ⇌ D-Xylulose in the cytosol. Xylose isomerase (EC 5.3.1.5), encoded by contig00002_484.
- ATP + D-Xylulose → ADP + H+ + D-Xylulose 5-phosphate in the cytosol. Xylulokinase (EC 2.7.1.17), encoded by contig00002_485.